# Polyketide sugar unit biosynthesis - Sphingobium sp. CAP-1
KEGG pathway spca00523
Organism: Sphingobium sp. CAP-1 (Prokaryotes > Bacteria > Alphaproteobacteria > Sphingobium)
Derived from the reference map by orthology, which does not show that the pathway is active here.
Only part of this genome's gene assignments is listed here.
Class: Metabolism > Metabolism of terpenoids and polyketides

[dTDP-L-Rha biosynthesis, Glc-1P => dTDP-L-Rha (module M00793, complete in this genome)]
Step 1: D-Glucose 1-phosphate => dTDP-glucose. dTTP + D-Glucose 1-phosphate <=> Diphosphate + dTDP-glucose (R02328, EC 2.7.7.24). Catalysed by glucose-1-phosphate thymidylyltransferase: rfbA (GL174_03815).
Step 2: dTDP-glucose => dTDP-4-oxo-6-deoxy-D-glucose. dTDP-glucose <=> dTDP-4-oxo-6-deoxy-D-glucose + H2O (R06513, EC 4.2.1.46). Catalysed by dTDP-glucose 4,6-dehydratase: rfbB (GL174_03805).
Step 3: dTDP-4-oxo-6-deoxy-D-glucose <=> dTDP-4-dehydro-beta-L-rhamnose (R06514, EC 5.1.3.13). Catalysed by dTDP-4-dehydrorhamnose 3,5-epimerase: rfbC (GL174_03800).
Step 4: dTDP-4-dehydro-beta-L-rhamnose => dTDP-L-rhamnose. dTDP-L-rhamnose + NADP+ <=> dTDP-4-dehydro-beta-L-rhamnose + NADPH + H+ (R02777, EC 1.1.1.133). Catalysed by dTDP-4-dehydrorhamnose reductase: rfbD (GL174_03810).

[Modules complete in this genome]
- dTDP-L-Rha biosynthesis, Glc-1P => dTDP-L-Rha (M00793)
